Transport, Outer Membrane Porin in Escherichia coli (genome 562.47714) (part 2 of 2)
Subsystem of BiGGr 562_47714, a genome-scale metabolic model of Escherichia coli (genome 562.47714). It holds 268 reactions and 9 genes.
The model file names no subsystems; reactions are grouped by the subsystem or pathway that their identifiers have in BiGG, VMH, KEGG or MetaCyc, so a group may be only a fragment of its pathway.

135. N-Acetyl-D-glucosamine transport via diffusion (extracellular to periplasm) (ACGAtex)
   N-acetyl-D-glucosamine [extracellular space] ⇌ N-acetyl-D-glucosamine [periplasm]
   Genes: IGPJAEPD_00240 or IGPJAEPD_01080 or IGPJAEPD_01530 or IGPJAEPD_02367

136. L-methionine transport via diffusion (extracellular to periplasm) (METtex)
   L-methionine [extracellular space] ⇌ L-methionine [periplasm]
   Genes: IGPJAEPD_00240 or IGPJAEPD_01080 or IGPJAEPD_01530 or IGPJAEPD_02367

137. mannitol transport via diffusion (extracellular to periplasm) (MNLtex)
   D-mannitol [extracellular space] ⇌ D-mannitol [periplasm]
   Genes: IGPJAEPD_01530 or IGPJAEPD_02367 or IGPJAEPD_00240 or IGPJAEPD_01080

138. glucose 6-phosphate transport via diffusion (extracellular to periplasm) (G6Ptex)
   D-glucopyranose 6-phosphate(2-) [extracellular space] ⇌ D-glucopyranose 6-phosphate(2-) [periplasm]
   Genes: IGPJAEPD_00240 or IGPJAEPD_01080 or IGPJAEPD_01530 or IGPJAEPD_02367

139. sodium transport via diffusion (extracellular to periplasm) (NAtex)
   sodium(1+) [extracellular space] ⇌ sodium(1+) [periplasm]
   Genes: IGPJAEPD_00240 or IGPJAEPD_01080 or IGPJAEPD_01530 or IGPJAEPD_02367

140. molybdate transport via diffusion (extracellular to periplasm) (MOBDtex)
   molybdate [extracellular space] ⇌ molybdate [periplasm]
   Genes: IGPJAEPD_00240 or IGPJAEPD_01080 or IGPJAEPD_01530 or IGPJAEPD_02367

141. nickel transport via diffusion (extracellular to periplasm) (NI2tex)
   nickel(2+) [extracellular space] ⇌ nickel(2+) [periplasm]
   Genes: IGPJAEPD_00240 or IGPJAEPD_01080 or IGPJAEPD_01530 or IGPJAEPD_02367

142. Nicotinic acid transport via diffusion (extracellular to periplasm) (NACtex)
   nicotinate [extracellular space] ⇌ nicotinate [periplasm]
   Genes: IGPJAEPD_00240 or IGPJAEPD_01080 or IGPJAEPD_01530 or IGPJAEPD_02367

143. ammonia transport via diffusion (extracellular to periplasm) (NH4tex)
   ammonium [extracellular space] ⇌ ammonium [periplasm]
   Genes: IGPJAEPD_01530 or IGPJAEPD_02367 or IGPJAEPD_00240 or IGPJAEPD_01080

144. hydrogen peroxide transport via diffusion (external) (H2O2tex)
   hydrogen peroxide [extracellular space] ⇌ hydrogen peroxide [periplasm]
   Genes: IGPJAEPD_00240 or IGPJAEPD_01080 or IGPJAEPD_01530 or IGPJAEPD_02367

145. adenine transport via diffusion (extracellular to periplasm) (ADEtex)
   adenine [extracellular space] ⇌ adenine [periplasm]
   Genes: IGPJAEPD_00240 or IGPJAEPD_01080 or IGPJAEPD_01530 or IGPJAEPD_02367

146. arsenite transport via diffusion (extracellular to periplasm) (ASO3tex)
   arsenite(3-) [extracellular space] ⇌ arsenite(3-) [periplasm]
   Genes: IGPJAEPD_00240 or IGPJAEPD_01080 or IGPJAEPD_01530 or IGPJAEPD_02367

147. agmatine transport via diffusion (extracellular to periplasm) (AGMtex)
   agmatinium(2+) [extracellular space] ⇌ agmatinium(2+) [periplasm]
   Genes: IGPJAEPD_00240 or IGPJAEPD_01080 or IGPJAEPD_01530 or IGPJAEPD_02367

148. L-alanine transport via diffusion (extracellular to periplasm) (ALAtex)
   L-alanine [extracellular space] ⇌ L-alanine [periplasm]
   Genes: IGPJAEPD_00240 or IGPJAEPD_01530 or IGPJAEPD_02367 or IGPJAEPD_01080

149. beta-alanine transport via diffusion (extracellular to periplasm) (BALAtex)
   beta-alanine [extracellular space] ⇌ beta-alanine [periplasm]
   Genes: IGPJAEPD_00240 or IGPJAEPD_01080 or IGPJAEPD_01530 or IGPJAEPD_02367

150. D-Alanine transport via diffusion (extracellular to periplasm) (DALAtex)
   D-alanine [extracellular space] ⇌ D-alanine [periplasm]
   Genes: IGPJAEPD_00240 or IGPJAEPD_01080 or IGPJAEPD_01530 or IGPJAEPD_02367

151. 2-O-alpha-mannosyl-D-glycerate transport via diffusion (extracellular to periplasm) (MANGLYCtex)
   2-(alpha-D-mannosyl)-D-glycerate [extracellular space] ⇌ 2-(alpha-D-mannosyl)-D-glycerate [periplasm]
   Genes: IGPJAEPD_00240 or IGPJAEPD_01080 or IGPJAEPD_01530 or IGPJAEPD_02367

152. AMP transport via diffusion (extracellular to periplasm) (AMPtex)
   adenosine 5'-monophosphate(2-) [extracellular space] ⇌ adenosine 5'-monophosphate(2-) [periplasm]
   Genes: IGPJAEPD_02367 or IGPJAEPD_00240 or IGPJAEPD_01080 or IGPJAEPD_01530

153. D-fructuronate transport via diffusion (extracellular) (FRUURtex)
   D-fructofuranuronate [extracellular space] ⇌ D-fructofuranuronate [periplasm]
   Genes: IGPJAEPD_00240 or IGPJAEPD_01080 or IGPJAEPD_01530 or IGPJAEPD_02367

154. L-arabinose transport via diffusion (extracellular to periplasm) (ARBtex)
   aldehydo-L-arabinose [extracellular space] ⇌ aldehydo-L-arabinose [periplasm]
   Genes: IGPJAEPD_00240 or IGPJAEPD_01080 or IGPJAEPD_01530 or IGPJAEPD_02367

155. L-arginine transport via diffusion (extracellular to periplasm) (ARGtex)
   L-argininium(1+) [extracellular space] ⇌ L-argininium(1+) [periplasm]
   Genes: IGPJAEPD_00240 or IGPJAEPD_01080 or IGPJAEPD_01530 or IGPJAEPD_02367

156. L-ascorbate transport via diffusion (extracellular to periplasm) (ASCBtex)
   L-ascorbic acid [extracellular space] ⇌ L-ascorbic acid [periplasm]
   Genes: IGPJAEPD_00240 or IGPJAEPD_01080 or IGPJAEPD_01530 or IGPJAEPD_02367

157. D-glycerate transport via diffusion (extracellular to periplasm) (GLYCAtex)
   D-glycerate [extracellular space] ⇌ D-glycerate [periplasm]
   Genes: IGPJAEPD_00240 or IGPJAEPD_01080 or IGPJAEPD_01530 or IGPJAEPD_02367

158. Butyrate transport via diffusion (extracellular to periplasm) (BUTtex)
   butyrate [extracellular space] ⇌ butyrate [periplasm]
   Genes: IGPJAEPD_00240 or IGPJAEPD_01080 or IGPJAEPD_01530 or IGPJAEPD_02367

159. choline transport via diffusion (extracellular to periplasm) (CHLtex)
   choline [extracellular space] ⇌ choline [periplasm]
   Genes: IGPJAEPD_00240 or IGPJAEPD_01080 or IGPJAEPD_01530 or IGPJAEPD_02367

160. S-methyl-L-methionine transport via diffusion (extracellular to periplasm) (MMETtex)
   S-methyl-L-methionine [extracellular space] ⇌ S-methyl-L-methionine [periplasm]
   Genes: IGPJAEPD_00240 or IGPJAEPD_01080 or IGPJAEPD_01530 or IGPJAEPD_02367

161. iron (III) transport via diffusion (extracellular to periplasm) (FE3tex)
   iron(3+) [extracellular space] ⇌ iron(3+) [periplasm]
   Genes: IGPJAEPD_00240 or IGPJAEPD_01080 or IGPJAEPD_01530 or IGPJAEPD_02367

162. magnesium (Mg+2) transport via diffusion (extracellular to periplasm) (MG2tex)
   magnesium(2+) [extracellular space] ⇌ magnesium(2+) [periplasm]
   Genes: IGPJAEPD_00240 or IGPJAEPD_01080 or IGPJAEPD_01530 or IGPJAEPD_02367

163. zinc (Zn+2) transport via diffusion (extracellular to periplasm) (Zn2tex)
   zinc(2+) [extracellular space] ⇌ zinc(2+) [periplasm]
   Genes: IGPJAEPD_00240 or IGPJAEPD_01080 or IGPJAEPD_01530 or IGPJAEPD_02367

164. cadmium (Cd+2) transport via diffusion (extracellular to periplasm) (CD2tex)
   cadmium(2+) [extracellular space] ⇌ cadmium(2+) [periplasm]
   Genes: IGPJAEPD_00240 or IGPJAEPD_01080 or IGPJAEPD_01530 or IGPJAEPD_02367

165. CO2 transport via diffusion (extracellular to periplasm) (CO2tex)
   carbon dioxide [extracellular space] ⇌ carbon dioxide [periplasm]
   Genes: IGPJAEPD_00240 or IGPJAEPD_01080 or IGPJAEPD_01530 or IGPJAEPD_02367

166. L-carnitine transport via diffusion (extracellular to periplasm) (CRNtex)
   (R)-carnitine [extracellular space] ⇌ (R)-carnitine [periplasm]
   Genes: IGPJAEPD_00240 or IGPJAEPD_01080 or IGPJAEPD_01530 or IGPJAEPD_02367

167. cobalt (Co+2) transport via diffusion (extracellular to periplasm) (COBALT2tex)
   cobalt(2+) [extracellular space] ⇌ cobalt(2+) [periplasm]
   Genes: IGPJAEPD_00240 or IGPJAEPD_01080 or IGPJAEPD_01530 or IGPJAEPD_02367

168. deoxyinosine transport via diffusion (extracellular to periplasm) (DINStex)
   2'-deoxyinosine [extracellular space] ⇌ 2'-deoxyinosine [periplasm]
   Genes: IGPJAEPD_00240 or IGPJAEPD_01080 or IGPJAEPD_01530 or IGPJAEPD_02367

169. dIMP transport via diffusion (extracellular to periplasm) (DIMPtex)
   2'-deoxyinosine 5'-phosphate(2-) [extracellular space] ⇌ 2'-deoxyinosine 5'-phosphate(2-) [periplasm]
   Genes: IGPJAEPD_00240 or IGPJAEPD_01080 or IGPJAEPD_01530 or IGPJAEPD_02367

170. Dimethyl sulfide transport via diffusion (extracellular to periplasm) (DMStex)
   dimethyl sulfide [extracellular space] ⇌ dimethyl sulfide [periplasm]
   Genes: IGPJAEPD_00240 or IGPJAEPD_01080 or IGPJAEPD_01530 or IGPJAEPD_02367

171. cytosine transport via diffusion (extracellular to periplasm) (CSNtex)
   cytosine [extracellular space] ⇌ cytosine [periplasm]
   Genes: IGPJAEPD_00240 or IGPJAEPD_01080 or IGPJAEPD_01530 or IGPJAEPD_02367

172. Cyanate transport via diffusion (extracellular to periplasm) (CYNTtex)
   cyanate [extracellular space] ⇌ cyanate [periplasm]
   Genes: IGPJAEPD_02367 or IGPJAEPD_00240 or IGPJAEPD_01080 or IGPJAEPD_01530

173. mercury (Hg+2) transport via diffusion (extracellular to periplasm) (HG2tex)
   mercury(2+) [extracellular space] ⇌ mercury(2+) [periplasm]
   Genes: IGPJAEPD_00240 or IGPJAEPD_01080 or IGPJAEPD_01530 or IGPJAEPD_02367

174. xanthosine transport via diffusion (extracellular to periplasm) (XTSNtex)
   xanthosine [extracellular space] ⇌ xanthosine [periplasm]
   Genes: IGPJAEPD_00240 or IGPJAEPD_01080 or IGPJAEPD_01530 or IGPJAEPD_02367

175. L-cysteine transport via diffusion (extracellular to periplasm) (CYStex)
   L-cysteine zwitterion [extracellular space] ⇌ L-cysteine zwitterion [periplasm]
   Genes: IGPJAEPD_00240 or IGPJAEPD_01080 or IGPJAEPD_01530 or IGPJAEPD_02367

176. cytidine transport via diffusion (extracellular to periplasm) (CYTDtex)
   cytidine [extracellular space] ⇌ cytidine [periplasm]
   Genes: IGPJAEPD_00240 or IGPJAEPD_01080 or IGPJAEPD_01530 or IGPJAEPD_02367

177. Dihydroxyacetone transport via diffusion (extracellular to periplasm) (DHAtex)
   dihydroxyacetone [extracellular space] ⇌ dihydroxyacetone [periplasm]
   Genes: IGPJAEPD_00240 or IGPJAEPD_01080 or IGPJAEPD_01530 or IGPJAEPD_02367

178. ethanol transport via diffusion (extracellular to periplasm) (ETOHtex)
   ethanol [extracellular space] ⇌ ethanol [periplasm]
   Genes: IGPJAEPD_00240 or IGPJAEPD_01080 or IGPJAEPD_01530 or IGPJAEPD_02367

179. Decanoate transport via diffusion (extracellular to periplasm) (DCAtex)
   decanoate [extracellular space] ⇌ decanoate [periplasm]
   Genes: IGPJAEPD_00240 or IGPJAEPD_01080 or IGPJAEPD_01530 or IGPJAEPD_02367

180. acetoacetate transport via diffusion (extracellular to periplasm) (ACACtex)
   acetoacetate [extracellular space] ⇌ acetoacetate [periplasm]
   Genes: IGPJAEPD_00240 or IGPJAEPD_01080 or IGPJAEPD_01530 or IGPJAEPD_02367

181. deoxyguanosine transport via diffusion (extracellular to periplasm) (DGSNtex)
   2'-deoxyguanosine [extracellular space] ⇌ 2'-deoxyguanosine [periplasm]
   Genes: IGPJAEPD_00240 or IGPJAEPD_01080 or IGPJAEPD_01530 or IGPJAEPD_02367

182. h2s transport via diffusion (extracellular to periplasm) (H2Stex)
   hydrogen sulfide [extracellular space] ⇌ hydrogen sulfide [periplasm]
   Genes: IGPJAEPD_01530 or IGPJAEPD_02367 or IGPJAEPD_00240 or IGPJAEPD_01080

183. tyramine transport via diffusion (extracellular to periplasm) (TYMtex)
   tyraminium [extracellular space] ⇌ tyraminium [periplasm]
   Genes: IGPJAEPD_00240 or IGPJAEPD_01080 or IGPJAEPD_01530 or IGPJAEPD_02367

184. CMP transport via diffusion (extracellular to periplasm) (CMPtex)
   cytidine 5'-monophosphate(2-) [extracellular space] ⇌ cytidine 5'-monophosphate(2-) [periplasm]
   Genes: IGPJAEPD_00240 or IGPJAEPD_01080 or IGPJAEPD_01530 or IGPJAEPD_02367

185. dUMP transport via diffusion (extracellular to periplasm) (DUMPtex)
   dUMP(2-) [extracellular space] ⇌ dUMP(2-) [periplasm]
   Genes: IGPJAEPD_00240 or IGPJAEPD_01080 or IGPJAEPD_01530 or IGPJAEPD_02367

186. XMP transport via diffusion (extracellular to periplasm) (XMPtex)
   5'-xanthylate(2-) [extracellular space] ⇌ 5'-xanthylate(2-) [periplasm]
   Genes: IGPJAEPD_00240 or IGPJAEPD_01080 or IGPJAEPD_01530 or IGPJAEPD_02367

187. formaldehyde transport via diffusion (extracellular to periplasm) (FALDtex)
   formaldehyde [extracellular space] ⇌ formaldehyde [periplasm]
   Genes: IGPJAEPD_00240 or IGPJAEPD_01080 or IGPJAEPD_01530 or IGPJAEPD_02367

188. copper (Cu+2) transport via diffusion (extracellular to periplasm) (CU2tex)
   copper(2+) [extracellular space] ⇌ copper(2+) [periplasm]
   Genes: IGPJAEPD_01530 or IGPJAEPD_02367 or IGPJAEPD_00240 or IGPJAEPD_01080

189. chloride (Cl-1) transport via diffusion (extracellular to periplasm) (CLtex)
   chloride [extracellular space] ⇌ chloride [periplasm]
   Genes: IGPJAEPD_00240 or IGPJAEPD_01080 or IGPJAEPD_01530 or IGPJAEPD_02367

190. D-cysteine transport via diffusion (extracellular to periplasm) (CYSDtex)
   D-cysteine zwitterion [extracellular space] ⇌ D-cysteine zwitterion [periplasm]
   Genes: IGPJAEPD_00240 or IGPJAEPD_01080 or IGPJAEPD_01530 or IGPJAEPD_02367

191. GMP transport via diffusion (extracellular to periplasm) (GMPtex)
   guanosine 5'-monophosphate(2-) [extracellular space] ⇌ guanosine 5'-monophosphate(2-) [periplasm]
   Genes: IGPJAEPD_02367 or IGPJAEPD_00240 or IGPJAEPD_01080 or IGPJAEPD_01530

192. IMP transport via diffusion (extracellular to periplasm) (IMPtex)
   IMP(2-) [extracellular space] ⇌ IMP(2-) [periplasm]
   Genes: IGPJAEPD_00240 or IGPJAEPD_01080 or IGPJAEPD_01530 or IGPJAEPD_02367

193. glycero-3-phospho-1-inositol transport via diffusion (extracellular to periplasm) (G3PItex)
   1-(sn-glycero-3-O-phosphonato)-1D-myo-inositol [extracellular space] ⇌ 1-(sn-glycero-3-O-phosphonato)-1D-myo-inositol [periplasm]
   Genes: IGPJAEPD_00240 or IGPJAEPD_01080 or IGPJAEPD_01530 or IGPJAEPD_02367

194. glycerophoglycerol transport via diffusion (extracellular to periplasm) (G3PGtex)
   sn-glycero-3-phosphoglycerol(1-) [extracellular space] ⇌ sn-glycero-3-phosphoglycerol(1-) [periplasm]
   Genes: IGPJAEPD_00240 or IGPJAEPD_01080 or IGPJAEPD_01530 or IGPJAEPD_02367

195. glycero-3-phosphoethanolamine transport via diffusion (extracellular to periplasm) (G3PEtex)
   glycerophosphatidylethanolamine [extracellular space] ⇌ glycerophosphatidylethanolamine [periplasm]
   Genes: IGPJAEPD_01080 or IGPJAEPD_01530 or IGPJAEPD_02367 or IGPJAEPD_00240

196. glycero-3-phosphocholine transport via diffusion (extracellular to periplasm) (G3PCtex)
   choline alfoscerate [extracellular space] ⇌ choline alfoscerate [periplasm]
   Genes: IGPJAEPD_00240 or IGPJAEPD_01080 or IGPJAEPD_01530 or IGPJAEPD_02367

197. UMP transport via diffusion (extracellular to periplasm) (UMPtex)
   uridine 5'-monophosphate(2-) [extracellular space] ⇌ uridine 5'-monophosphate(2-) [periplasm]
   Genes: IGPJAEPD_01080 or IGPJAEPD_01530 or IGPJAEPD_02367 or IGPJAEPD_00240

198. D-glucose 1-phosphate transport via diffusion (G1Ptex)
   D-glucopyranose 1-phosphate(2-) [extracellular space] ⇌ D-glucopyranose 1-phosphate(2-) [periplasm]
   Genes: IGPJAEPD_00240 or IGPJAEPD_01080 or IGPJAEPD_01530 or IGPJAEPD_02367

199. shikimate transport via diffusion (extracellular to periplasm) (SKMtex)
   shikimate [extracellular space] ⇌ shikimate [periplasm]
   Genes: IGPJAEPD_00240 or IGPJAEPD_01080 or IGPJAEPD_01530 or IGPJAEPD_02367

200. Manganese (Mn+2) transport via diffusion (extracellular to periplasm) (MNtex)
   manganese(2+) [extracellular space] ⇌ manganese(2+) [periplasm]
   Genes: IGPJAEPD_00240 or IGPJAEPD_01080 or IGPJAEPD_01530 or IGPJAEPD_02367

201. D-galactose 1-phosphate transport via diffusion (extracellular to periplasm) (GAL1Ptex)
   alpha-D-galactose 1-phosphate(2-) [extracellular space] ⇌ alpha-D-galactose 1-phosphate(2-) [periplasm]
   Genes: IGPJAEPD_00240 or IGPJAEPD_01080 or IGPJAEPD_01530 or IGPJAEPD_02367

202. superoxide anion transport via diffusion (extracellular to periplasm) (O2Stex)
   superoxide [extracellular space] ⇌ superoxide [periplasm]
   Genes: IGPJAEPD_01530 or IGPJAEPD_02367 or IGPJAEPD_00240 or IGPJAEPD_01080

203. L-homoserine transport via diffusion (extracellular to periplasm) (HOMtex)
   L-homoserine [extracellular space] ⇌ L-homoserine [periplasm]
   Genes: IGPJAEPD_00240 or IGPJAEPD_01080 or IGPJAEPD_01530 or IGPJAEPD_02367

204. SO2 transport via diffusion (extracellular to periplasm) (SO2tex)
   sulfur dioxide [extracellular space] ⇌ sulfur dioxide [periplasm]
   Genes: IGPJAEPD_00240 or IGPJAEPD_01080 or IGPJAEPD_01530 or IGPJAEPD_02367

205. dAMP transport via diffusion (extracellular to periplasm) (DAMPtex)
   2'-deoxyadenosine 5'-monophosphate(2-) [extracellular space] ⇌ 2'-deoxyadenosine 5'-monophosphate(2-) [periplasm]
   Genes: IGPJAEPD_00240 or IGPJAEPD_01080 or IGPJAEPD_01530 or IGPJAEPD_02367

206. dCMP transport via diffusion (extracellular to periplasm) (DCMPtex)
   2'-deoxycytosine 5'-monophosphate(2-) [extracellular space] ⇌ 2'-deoxycytosine 5'-monophosphate(2-) [periplasm]
   Genes: IGPJAEPD_00240 or IGPJAEPD_01080 or IGPJAEPD_01530 or IGPJAEPD_02367

207. dGMP transport via diffusion (extracellular to periplasm) (DGMPtex)
   2'-deoxyguanosine 5'-monophosphate(2-) [extracellular space] ⇌ 2'-deoxyguanosine 5'-monophosphate(2-) [periplasm]
   Genes: IGPJAEPD_00240 or IGPJAEPD_01080 or IGPJAEPD_01530 or IGPJAEPD_02367

208. dTMP transport via diffusion (extracellular to periplasm) (DTMPtex)
   dTMP(2-) [extracellular space] ⇌ dTMP(2-) [periplasm]
   Genes: IGPJAEPD_00240 or IGPJAEPD_01080 or IGPJAEPD_01530 or IGPJAEPD_02367

209. O-Acetyl-L-serine transport via diffusion (extracellular to periplasm) (ACSERtex)
   O-acetyl-L-serine [extracellular space] ⇌ O-acetyl-L-serine [periplasm]
   Genes: IGPJAEPD_01530 or IGPJAEPD_02367 or IGPJAEPD_00240 or IGPJAEPD_01080

210. D-alanyl-D-alanine (DalaDala) transport via diffusion (extracellular to periplasm) (ALAALAtex)
   D-alanyl-D-alanine zwitterion [extracellular space] ⇌ D-alanyl-D-alanine zwitterion [periplasm]
   Genes: IGPJAEPD_00240 or IGPJAEPD_01080 or IGPJAEPD_01530 or IGPJAEPD_02367

211. Malate transport via diffusion (extracellular to periplasm) (MALtex)
   (S)-malate(2-) [extracellular space] ⇌ (S)-malate(2-) [periplasm]
   Genes: IGPJAEPD_00240 or IGPJAEPD_01080 or IGPJAEPD_01530 or IGPJAEPD_02367

212. nitrate transport via diffusion (extracellular to periplasm) (NO3tex)
   nitrate [extracellular space] ⇌ nitrate [periplasm]
   Genes: IGPJAEPD_01530 or IGPJAEPD_00240 or IGPJAEPD_01080 or IGPJAEPD_02367

213. ribose transport via diffusion (extracellular to periplasm) (RIBtex)
   D-ribofuranose [extracellular space] ⇌ D-ribofuranose [periplasm]
   Genes: IGPJAEPD_00240 or IGPJAEPD_01080 or IGPJAEPD_01530 or IGPJAEPD_02367

214. Thiamine transport via diffusion (extracellular to periplasm) (THMtex)
   thiamine(1+) [extracellular space] ⇌ thiamine(1+) [periplasm]
   Genes: IGPJAEPD_00240 or IGPJAEPD_01080 or IGPJAEPD_01530 or IGPJAEPD_02367

215. L-xylulose transport via diffusion (extracellular to periplasm) (XYLUtex)
   L-xylulose [extracellular space] ⇌ L-xylulose [periplasm]
   Genes: IGPJAEPD_00240 or IGPJAEPD_01080 or IGPJAEPD_01530 or IGPJAEPD_02367

216. Allose transport via diffusion (extracellular to periplasm) (ALLtex)
   aldehydo-D-allose [extracellular space] ⇌ aldehydo-D-allose [periplasm]
   Genes: IGPJAEPD_01080 or IGPJAEPD_00240 or IGPJAEPD_01530 or IGPJAEPD_02367

217. dihydroxyphenylacetaldehyde transport via diffusion (extracellular to periplasm) (34dhpactex)
   3,4-dihydroxyphenylacetaldehyde [extracellular space] ⇌ 3,4-dihydroxyphenylacetaldehyde [periplasm]
   Genes: IGPJAEPD_00240 or IGPJAEPD_01080 or IGPJAEPD_01530 or IGPJAEPD_02367

218. L-proline transport via diffusion (extracellular to periplasm) (PROtex)
   L-proline [extracellular space] ⇌ L-proline [periplasm]
   Genes: IGPJAEPD_01530 or IGPJAEPD_02367 or IGPJAEPD_00240 or IGPJAEPD_01080

219. guanosine transport via diffusion (extracellular to periplasm) (GSNtex)
   guanosine [extracellular space] ⇌ guanosine [periplasm]
   Genes: IGPJAEPD_00240 or IGPJAEPD_01080 or IGPJAEPD_01530 or IGPJAEPD_02367

220. D-sorbitol transport via diffusion (extracellular to periplasm) (SBTtex)
   D-glucitol [extracellular space] ⇌ D-glucitol [periplasm]
   Genes: IGPJAEPD_00240 or IGPJAEPD_01080 or IGPJAEPD_01530 or IGPJAEPD_02367

221. formate transport via diffusion (extracellular to periplasm) (FORtex)
   formate [extracellular space] ⇌ formate [periplasm]
   Genes: IGPJAEPD_00240 or IGPJAEPD_01080 or IGPJAEPD_01530 or IGPJAEPD_02367

222. alpha-ketoglutarate transport via diffusion (extracellular to periplasm) (AKGtex)
   2-oxoglutarate(2-) [extracellular space] ⇌ 2-oxoglutarate(2-) [periplasm]
   Genes: IGPJAEPD_00240 or IGPJAEPD_01080 or IGPJAEPD_01530 or IGPJAEPD_02367

223. allantoin transport via diffusion (extracellular to periplasm) (ALLTNtex)
   1-(5-hydroxy-2-oxo-2,3-dihydroimidazol-4-yl)urea [extracellular space] ⇌ 1-(5-hydroxy-2-oxo-2,3-dihydroimidazol-4-yl)urea [periplasm]
   Genes: IGPJAEPD_00240 or IGPJAEPD_01080 or IGPJAEPD_01530 or IGPJAEPD_02367

224. L-asparagine transport via diffusion (extracellular to periplasm) (ASNtex)
   L-asparagine [extracellular space] ⇌ L-asparagine [periplasm]
   Genes: IGPJAEPD_00240 or IGPJAEPD_01080 or IGPJAEPD_01530 or IGPJAEPD_02367

225. propanal transport via diffusion (extracellular to periplasm) (PPALtex)
   propanal [extracellular space] ⇌ propanal [periplasm]
   Genes: IGPJAEPD_00240 or IGPJAEPD_01080 or IGPJAEPD_01530 or IGPJAEPD_02367

226. calcium (Ca+2) transport via diffusion (extracellular to periplasm) (CA2tex), EC 3.6.3.8
   calcium(2+) [extracellular space] ⇌ calcium(2+) [periplasm]
   Genes: IGPJAEPD_00240 or IGPJAEPD_01080 or IGPJAEPD_01530 or IGPJAEPD_02367

227. copper (Cu+1) transport via diffusion (extracellular to periplasm) (CUtex)
   copper(1+) [extracellular space] ⇌ copper(1+) [periplasm]
   Genes: IGPJAEPD_00240 or IGPJAEPD_01080 or IGPJAEPD_01530 or IGPJAEPD_02367

228. (R)-Propane-1,2-diol transport via diffusion (extracellular to periplasm) (12PPDRtex)
   (R)-propane-1,2-diol [extracellular space] ⇌ (R)-propane-1,2-diol [periplasm]
   Genes: IGPJAEPD_00240 or IGPJAEPD_01080 or IGPJAEPD_01530 or IGPJAEPD_02367

229. L-Prolinylglycine transport via diffusion (extracellular to periplasm) (PROGLYtex)
   L-prolinylglycine zwitterion [extracellular space] ⇌ L-prolinylglycine zwitterion [periplasm]
   Genes: IGPJAEPD_00240 or IGPJAEPD_01080 or IGPJAEPD_01530 or IGPJAEPD_02367

230. fructose 6-phosphate transport via diffusion (extracellular to periplasm) (F6Ptex)
   beta-D-fructofuranose 6-phosphate(2-) [extracellular space] ⇌ beta-D-fructofuranose 6-phosphate(2-) [periplasm]
   Genes: IGPJAEPD_00240 or IGPJAEPD_01080 or IGPJAEPD_01530 or IGPJAEPD_02367

231. D-glucosamine 6-phosphate transport via diffusion (extracellular to periplasm) (GAMAN6Ptex)
   alpha-D-glucosamine 6-phosphate(1-) [extracellular space] ⇌ alpha-D-glucosamine 6-phosphate(1-) [periplasm]
   Genes: IGPJAEPD_00240 or IGPJAEPD_01080 or IGPJAEPD_01530 or IGPJAEPD_02367

232. L-Cysteinylglycine transport via diffusion (extracellular to periplasm) (CGLYtex)
   L-cysteinylglycine zwitterion [extracellular space] ⇌ L-cysteinylglycine zwitterion [periplasm]
   Genes: IGPJAEPD_00240 or IGPJAEPD_01080 or IGPJAEPD_01530 or IGPJAEPD_02367

233. glutathione (ox) transport via diffusion (extracellular to periplasm) (GTHOXtex)
   glutathione disulfide(2-) [extracellular space] ⇌ glutathione disulfide(2-) [periplasm]
   Genes: IGPJAEPD_00240 or IGPJAEPD_01080 or IGPJAEPD_01530 or IGPJAEPD_02367

234. glutathione transport via diffusion (extracellular to periplasm) (GTHRDtex)
   glutathionate(1-) [extracellular space] ⇌ glutathionate(1-) [periplasm]
   Genes: IGPJAEPD_00240 or IGPJAEPD_01080 or IGPJAEPD_01530 or IGPJAEPD_02367

235. L-galactonate transport via diffusion (extracellular to periplasm) (GALCTNLtex)
   L-galactonate [extracellular space] ⇌ L-galactonate [periplasm]
   Genes: IGPJAEPD_02367 or IGPJAEPD_01530 or IGPJAEPD_01080 or IGPJAEPD_00240

236. D-Malate transport via diffusion (extracellular to periplasm) (MALDtex)
   (R)-malate(2-) [extracellular space] ⇌ (R)-malate(2-) [periplasm]
   Genes: IGPJAEPD_01530 or IGPJAEPD_02367 or IGPJAEPD_00240 or IGPJAEPD_01080

237. Orotate transport via diffusion (extracellular to periplasm) (OROTtex)
   orotate [extracellular space] ⇌ orotate [periplasm]
   Genes: IGPJAEPD_01530 or IGPJAEPD_01080 or IGPJAEPD_02367 or IGPJAEPD_00240

238. 5-Dehydro-D-gluconate transport via diffusion (extracellular to periplasm) (5DGLCNtex)
   5-dehydro-D-gluconate [extracellular space] ⇌ 5-dehydro-D-gluconate [periplasm]
   Genes: IGPJAEPD_01530 or IGPJAEPD_00240 or IGPJAEPD_01080 or IGPJAEPD_02367

239. tungstate transport via diffusion (extracellular to periplasm) (TUNGStex)
   tungstate [extracellular space] ⇌ tungstate [periplasm]
   Genes: IGPJAEPD_01080 or IGPJAEPD_02367 or IGPJAEPD_01530 or IGPJAEPD_00240

240. 5-Methylthio-D-ribose transport via proton diffusion (extracellular to periplasm) (5MTRtex)
   S-methyl-5-thio-D-ribofuranose [extracellular space] ⇌ S-methyl-5-thio-D-ribofuranose [periplasm]
   Genes: IGPJAEPD_01530 or IGPJAEPD_01080 or IGPJAEPD_02367 or IGPJAEPD_00240

241. propionate transport via diffusion (PPAtex)
   propionate [extracellular space] ⇌ propionate [periplasm]
   Genes: IGPJAEPD_00240 or IGPJAEPD_01530 or IGPJAEPD_01080 or IGPJAEPD_02367

242. psicoselysine transporter via diffusion (extracellular) (PSCLYStex)
   psicosyllysine(1+) [extracellular space] ⇌ psicosyllysine(1+) [periplasm]
   Genes: IGPJAEPD_01080 or IGPJAEPD_02367 or IGPJAEPD_01530 or IGPJAEPD_00240

243. thymine transport via diffusion (extracellular to periplasm) (THYMtex)
   thymine [extracellular space] ⇌ thymine [periplasm]
   Genes: IGPJAEPD_00240 or IGPJAEPD_01530 or IGPJAEPD_02367 or IGPJAEPD_01080

244. L-alanyl-D-glutamate transport via diffusion (extracellular to periplasm) (LALADGLUtex)
   L-alanyl-D-glutamate(1-) [extracellular space] ⇌ L-alanyl-D-glutamate(1-) [periplasm]
   Genes: IGPJAEPD_02367 or IGPJAEPD_01530 or IGPJAEPD_00240 or IGPJAEPD_01080

245. 3-hydroxypropionate transport via diffusion (extracellular to periplasm) (3HPPtex)
   3-hydroxypropionate [extracellular space] ⇌ 3-hydroxypropionate [periplasm]
   Genes: IGPJAEPD_01530 or IGPJAEPD_01080 or IGPJAEPD_02367 or IGPJAEPD_00240

246. Minocycline transport via diffusion (extracellular to periplasm) (MINCYCtex)
   minocycline zwitterion [extracellular space] ⇌ minocycline zwitterion [periplasm]
   Genes: IGPJAEPD_01530 or IGPJAEPD_00240 or IGPJAEPD_01080 or IGPJAEPD_02367

247. Doxorubicin transport via diffusion (extracellular to periplasm) (DOXRBCNtex)
   doxorubicin [extracellular space] ⇌ doxorubicin [periplasm]
   Genes: IGPJAEPD_01080 or IGPJAEPD_02367 or IGPJAEPD_01530 or IGPJAEPD_00240

248. selenate transport via diffusion (extracellular to periplasm) (SELtex)
   selenate [extracellular space] ⇌ selenate [periplasm]
   Genes: IGPJAEPD_01530 or IGPJAEPD_01080 or IGPJAEPD_02367 or IGPJAEPD_00240

249. Methanol transport via diffusion (extracellular to periplasm) (MEOHtex)
   methanol [extracellular space] ⇌ methanol [periplasm]
   Genes: IGPJAEPD_01080 or IGPJAEPD_01530 or IGPJAEPD_02367 or IGPJAEPD_00240

250. Tetracycline transport via diffusion (extracellular to periplasm) (TTRCYCtex)
   tetracycline zwitterion [extracellular space] ⇌ tetracycline zwitterion [periplasm]
   Genes: IGPJAEPD_01080 or IGPJAEPD_00240 or IGPJAEPD_01530 or IGPJAEPD_02367

251. Chloramphenicol transport via diffusion (extracellular to periplasm) (CMtex)
   chloramphenicol [extracellular space] ⇌ chloramphenicol [periplasm]
   Genes: IGPJAEPD_02367 or IGPJAEPD_01080 or IGPJAEPD_01530 or IGPJAEPD_00240

252. L-alanyl-L-glutamate transport via diffusion (extracellular to periplasm) (LALALGLUtex)
   L-alanyl-L-glutamate(1-) [extracellular space] ⇌ L-alanyl-L-glutamate(1-) [periplasm]
   Genes: IGPJAEPD_01530 or IGPJAEPD_00240 or IGPJAEPD_01080 or IGPJAEPD_02367

253. selenite transport via diffusion (extracellular to periplasm) (SLNTtex)
   selenite(2-) [extracellular space] ⇌ selenite(2-) [periplasm]
   Genes: IGPJAEPD_01530 or IGPJAEPD_01080 or IGPJAEPD_02367 or IGPJAEPD_00240

254. D-tartrate transport via diffusion (extracellular to periplasm) (TARTRDtex)
   D-tartrate(2-) [extracellular space] ⇌ D-tartrate(2-) [periplasm]
   Genes: IGPJAEPD_01530 or IGPJAEPD_02367 or IGPJAEPD_00240 or IGPJAEPD_01080

255. Biotin transport via diffusion (extracellular to periplasm) (BTNtex)
   biotinate [extracellular space] ⇌ biotinate [periplasm]
   Genes: IGPJAEPD_02367 or IGPJAEPD_01530 or IGPJAEPD_00240 or IGPJAEPD_01080

256. arbutin transport via diffusion (extracellular to periplasm) (ARBTtex)
   hydroquinone O-beta-D-glucopyranoside [extracellular space] → hydroquinone O-beta-D-glucopyranoside [periplasm]
   Genes: IGPJAEPD_02367 or IGPJAEPD_01080 or IGPJAEPD_01530 or IGPJAEPD_00240

257. pyridoxal transport via diffusion (extracellular) (PYDXtex)
   pyridoxal [extracellular space] ⇌ pyridoxal [periplasm]
   Genes: IGPJAEPD_02367 or IGPJAEPD_01080 or IGPJAEPD_01530 or IGPJAEPD_00240

258. pyridoxine transport via diffusion (extracellular) (PYDXNtex)
   pyridoxine [extracellular space] ⇌ pyridoxine [periplasm]
   Genes: IGPJAEPD_02367 or IGPJAEPD_01080 or IGPJAEPD_01530 or IGPJAEPD_00240

259. D-xylonate transport via diffusion (extracellular) (DXYLONtex)
   D-xylonate [extracellular space] ⇌ D-xylonate [periplasm]
   Genes: IGPJAEPD_01530 or IGPJAEPD_01080 or IGPJAEPD_02367

260. pyridoxamine transport via diffusion (extracellular) (PYDAMtex)
   pyridoxaminium(1+) [extracellular space] ⇌ pyridoxaminium(1+) [periplasm]
   Genes: IGPJAEPD_02367 or IGPJAEPD_01080 or IGPJAEPD_01530 or IGPJAEPD_00240

261. Pseudouridine transport via diffusion (extracellular to periplasm) (PSURItex)
   pseudouridine [extracellular space] ⇌ pseudouridine [periplasm]
   Genes: IGPJAEPD_01080 or IGPJAEPD_01530 or IGPJAEPD_02367 or IGPJAEPD_00240

262. chitobiose transport via diffusion (extracellular to periplasm) (CHTBStex)
   N,N'-diacetylchitobiose [extracellular space] ⇌ N,N'-diacetylchitobiose [periplasm]
   Genes: IGPJAEPD_02367 or IGPJAEPD_01080 or IGPJAEPD_01530 or IGPJAEPD_00240 or IGPJAEPD_00769

263. D-carnitine transport via diffusion (extracellular to periplasm) (CRNDtex)
   (S)-carnitine [extracellular space] ⇌ (S)-carnitine [periplasm]
   Genes: IGPJAEPD_01530 or IGPJAEPD_02367 or IGPJAEPD_00240 or IGPJAEPD_01080

264. Cellobiose transport via diffusion (extracellular to periplasm) (CLBtex)
   cellobiose [extracellular space] ⇌ cellobiose [periplasm]
   Genes: IGPJAEPD_00240 or IGPJAEPD_01530 or IGPJAEPD_01080 or IGPJAEPD_02367

265. uric acid transport (URATEtex)
   7H-purine-2,6,8-triol [extracellular space] ⇌ 7H-purine-2,6,8-triol [periplasm]
   Genes: IGPJAEPD_02367 or IGPJAEPD_00240 or IGPJAEPD_01080 or IGPJAEPD_01530

266. Fluoride transport via diffusion (Ftex)
   fluoride [periplasm] ⇌ fluoride [extracellular space]
   Genes: IGPJAEPD_00240 or IGPJAEPD_01080 or IGPJAEPD_02367 or IGPJAEPD_01530

267. L cystine transport via diffusion extracellular to periplasm (CYSItex)
   L-cystine [extracellular space] ⇌ L-cystine [periplasm]
   Genes: IGPJAEPD_01080 or IGPJAEPD_00240 or IGPJAEPD_01530 or IGPJAEPD_02367

268. Quinate transport via diffusion (extracellular to periplasm) (QUIN2tex)
   (-)-quinic acid [extracellular space] ⇌ (-)-quinic acid [periplasm]
   Genes: IGPJAEPD_02367 or IGPJAEPD_01530 or IGPJAEPD_00240 or IGPJAEPD_01080